Terpenoid backbone biosynthesis in Mycobacterium canettii CIPT 140060008
Subsystem of Path2Models BMID000000142460, a genome-scale metabolic model of Mycobacterium canettii CIPT 140060008. It holds 17 reactions and 26 genes.
The model assigns no subsystems; reactions are grouped by the KEGG pathway of their KEGG reaction, so a group may be only a fragment of its pathway. Arrows are two-way because the pipeline did not curate directions.

- CoA + acetoacetyl-CoA(4-) <=> 2 acetyl-CoA(4-) in the intracellular. Acetyl-CoA:acetyl-CoA C-acetyltransferase (EC 2.3.1.16, 2.3.1.9), encoded by BN44_10280 or BN44_10940 or BN44_11000 or BN44_110011 or BN44_110038 or BN44_110048 or BN44_11190 or BN44_11264 or BN44_11488 or BN44_40130.
- H(+) + pyruvate + D-glyceraldehyde 3-phosphate <=> CO(2) + 1-deoxy-D-xylulose 5-phosphate(2-) in the intracellular. 1-Deoxy-D-xylulose-5-phosphate pyruvate-lyase (carboxylating) (EC 2.2.1.7), encoded by BN44_60133 or BN44_80040.
- H(+) + NADPH + 1-deoxy-D-xylulose 5-phosphate(2-) <=> 2-C-methyl-D-erythritol 4-phosphate(2-) + NADP(+) in the intracellular. 1-Deoxy-D-xylulose-5-phosphate isomeroreductase (EC 1.1.1.267), encoded by BN44_60341.
- H(+) + diphosphate(3-) + 4-CDP-2-C-methyl-D-erythritol(2-) <=> H(+) + 2-C-methyl-D-erythritol 4-phosphate(2-) + CTP(3-) in the intracellular. CTP: 2-C-Methyl-D-erythritol 4-phosphate cytidylyltransferase (EC 2.7.7.60), encoded by BN44_110078.
- Dimethylallyl diphosphate + H2O + NADP(+) <=> H(+) + NADPH + 1-hydroxy-2-methyl-2-(E)-butenyl 4-diphosphate in the intracellular. dimethyallyl diphosphate:NADP+ oxidoreductase (EC 1.17.1.2), encoded by BN44_11235 or BN44_80041.
- H(+) + 2-C-methyl-D-erythritol 2,4-cyclic diphosphate(2-) + 2 reduced ferredoxin <=> 2 oxidized ferredoxin + H2O + 1-hydroxy-2-methyl-2-(E)-butenyl 4-diphosphate in the intracellular. (E)-4-hydroxy-3-methylbut-2-en-1-yl-diphosphate:oxidized ferredoxin oxidoreductase (hydrating) (EC 1.17.7.1), encoded by BN44_60339.
- Dimethylallyl diphosphate + H2O + NAD(+) <=> H(+) + NADH(2-) + 1-hydroxy-2-methyl-2-(E)-butenyl 4-diphosphate in the intracellular. R08210 (EC 1.17.1.2), encoded by BN44_11235 or BN44_80041.
- H2O + NADP(+) + Isopentenyl diphosphate <=> H(+) + NADPH + 1-hydroxy-2-methyl-2-(E)-butenyl 4-diphosphate in the intracellular. isopentenyl-diphosphate:NAD(P)+ oxidoreductase (EC 1.17.1.2), encoded by BN44_11235 or BN44_80041.
- H2O + NAD(+) + Isopentenyl diphosphate <=> H(+) + NADH(2-) + 1-hydroxy-2-methyl-2-(E)-butenyl 4-diphosphate in the intracellular. isopentenyl-diphosphate:NAD+ oxidoreductase (EC 1.17.1.2), encoded by BN44_11235 or BN44_80041.
- H(+) + 4-CDP-2-C-methyl-D-erythritol 2-phosphate + ADP <=> 4-CDP-2-C-methyl-D-erythritol(2-) + ATP in the intracellular. ATP:4-(Cytidine 5'-diphospho)-2-C-methyl-D-erythritol 2-phosphotransferase (EC 2.7.1.148), encoded by BN44_11125.
- 4-CDP-2-C-methyl-D-erythritol 2-phosphate <=> 2-C-methyl-D-erythritol 2,4-cyclic diphosphate(2-) + CMP in the intracellular. 2-Phospho-4-(cytidine 5'-diphospho)-2-C-methyl-D-erythritol CMP-lyase (cyclizing) (EC 4.6.1.12), encoded by BN44_110077.
- Dimethylallyl diphosphate <=> Isopentenyl diphosphate in the intracellular. Isopentenyl-diphosphate delta3-delta2-isomerase (EC 5.3.3.2), encoded by BN44_20323.
- Dimethylallyl diphosphate + Isopentenyl diphosphate <=> Geranyl diphosphate + diphosphate(3-) in the intracellular. GPPSYN-RXN (EC 2.5.1.1, 2.5.1.10, 2.5.1.29), encoded by BN44_50106 or BN44_80042 or BN44_80056.
- 3 H(+) + Geranyl diphosphate + Isopentenyl diphosphate <=> diphosphate(3-) + (2Z,6E)-Farnesyl diphosphate in the intracellular. Z-farnesyl diphosphate synthase (EC 2.5.1.68), encoded by BN44_11204.
- Geranyl diphosphate + Isopentenyl diphosphate <=> diphosphate(3-) + Farnesyl diphosphate in the intracellular. Geranyl-diphosphate:isopentenyl-diphosphate geranyltrans-transferase (EC 2.5.1.1, 2.5.1.10, 2.5.1.29), encoded by BN44_50106 or BN44_80042 or BN44_80056.
- Farnesyl diphosphate + Isopentenyl diphosphate <=> diphosphate(3-) + Geranylgeranyl diphosphate in the intracellular. trans,trans-Farnesyl-diphosphate:isopentenyl-diphosphate farnesyltranstransferase (EC 2.5.1.29), encoded by BN44_50106 or BN44_80042 or BN44_80056.
- Farnesyl diphosphate + 4 Isopentenyl diphosphate <=> 4 diphosphate(3-) + all-trans-Heptaprenyl diphosphate in the intracellular. (2E,6E)-farnesyl-diphosphate:isopentenyl-diphosphate farnesyltranstransferase (adding 4 isopentenyl units) (EC 2.5.1.30), encoded by BN44_10623 or BN44_11101.

Genes: BN44_10280, BN44_10940, BN44_11000, BN44_110011, BN44_110038, BN44_110048, BN44_11190, BN44_11264, BN44_11488, BN44_40130, BN44_60133, BN44_80040, BN44_60341, BN44_110078, BN44_11125, BN44_110077, BN44_60339, BN44_11235, BN44_80041, BN44_20323, BN44_50106, BN44_80042, BN44_80056, BN44_11204, BN44_10623, BN44_11101